162156.0 (lanl/friendlyNets): Histidine metabolism
Organism: uncultured Bacteroides sp.
15 reactions and 14 genes.
The model file names no subsystems; reactions are grouped by the subsystem or pathway that their identifiers have in BiGG, VMH, KEGG or MetaCyc, so a group may be only a fragment of its pathway.

reaction | equation | compartment | EC | gene rule | PMID
5-Amino-2-oxopentanoate:2-oxoglutarate aminotransferase | L-histidinol-phosphate + 2-Oxoglutarate <=> imidazole acetol-phosphate + L-Glutamate | cytosol | 2.6.1.9 | SCJ14567.1 | -
5-Formiminotetrahydrofolate:L-glutamate N-formiminotransferase | L-Glutamate + 5-Formiminotetrahydrofolate <=> Tetrahydrofolate + N-Formimino-L-glutamate | cytosol | 2.1.2.5 | SCJ55531.1 or SCJ55531.1 | -
1-(5-phospho-D-ribosyl)-ATP:diphosphate phospho-alpha-D-ribosyl-transferase | ATP + PRPP => Phosphoribosyl-ATP + PPi + H+ | cytosol | 2.4.2.17 | SCJ14460.1 | -
Phosphoribosyl-ATP pyrophosphohydrolase | H2O + Phosphoribosyl-ATP => PPi + 2 H+ + Phosphoribosyl-AMP | cytosol | 3.6.1.31 | SCJ68849.1 | -
1-(5-phospho-D-ribosyl)-AMP 1,6-hydrolase | Phosphoribosyl-AMP + H2O <=> phosphoribosylformiminoaicar-phosphate | cytosol | 3.5.4.19 | SCJ68849.1 | -
N-(5'-Phospho-D-ribosylformimino)-5-amino-1- (5''-phospho-D-ribosyl)-4-imidazolecarboxamide ketol-isomerase | H+ + phosphoribosylformiminoaicar-phosphate <=> phosphoribulosylformimino-AICAR-phosphate | cytosol | 5.3.1.16 | SCJ68779.1 | -
Imidazole-glycerol-3-phosphate synthase | L-Glutamine + phosphoribulosylformimino-AICAR-phosphate => D-erythro-imidazol-glycerol-phosphate + L-Glutamate + 2 H+ + AICAR | cytosol | 2.4.2.-, 4.1.3.-, 4.3.2.10 | SCJ68749.1 or SCJ68812.1 | -
D-erythro-1-(Imidazol-4-yl)glycerol 3-phosphate hydro-lyase | D-erythro-imidazol-glycerol-phosphate => H2O + imidazole acetol-phosphate | cytosol | 4.2.1.19 | SCJ14613.1 | -
L-Histidinol-phosphate phosphohydrolase | H2O + L-histidinol-phosphate => L-Histidinol + Phosphate | cytosol | 3.1.3.15 | SCJ14613.1 | -
L-Histidinol:NAD+ oxidoreductase | NAD + L-Histidinol <=> L-Histidinal + NADH + H+ | cytosol | 1.1.1.23 | SCJ14513.1 | -
L-Histidinal:NAD+ oxidoreductase | H2O + NAD + L-Histidinal => NADH + 2 H+ + L-Histidine | cytosol | 1.1.1.23 | SCJ14513.1 | -
L-histidine ammonia-lyase (urocanate-forming) | L-Histidine => Urocanate + NH3 | cytosol | 4.3.1.3 | SCJ55421.1 | -
4,5-Dihydro-4-oxo-5-imidazolepropanoate hydro-lyase | H+ + 4-Imidazolone-5-propanoate <=> H2O + Urocanate | cytosol | 4.2.1.49 | SCJ55561.1 | -
4-imidazolone-5-propanoate amidohydrolase | 4-Imidazolone-5-propanoate + H2O + H+ => N-Formimino-L-glutamate | cytosol | 3.5.2.7 | SCJ55493.1 | -
Imidazole acetaldehyde:NAD+ oxidoreductase | Imidazole acetaldehyde + H2O + NAD => 4-Imidazoleacetate + NADH + 2 H+ | cytosol | 1.2.1.3 | SCI89344.1 or SCI50540.1 | -

Genes: SCJ14567.1, SCJ55421.1, SCJ14460.1, SCJ14613.1, SCJ14513.1, SCJ68849.1, SCJ68779.1, SCJ55493.1, SCJ68749.1, SCJ68812.1, SCI89344.1, SCI50540.1, SCJ55561.1, SCJ55531.1